Glycerophospholipid metabolism in Yarrowia lipolytica CLIB122
Subsystem of blankName (SysBioChalmers/Yarrowia_Multifactor), a genome-scale metabolic model of Yarrowia lipolytica CLIB122. It holds 68 reactions and 28 genes.

- H2O [cell envelope] + phosphatidylcholine [cell envelope] + 0.00978312 prot_Q6C5Q6 [cytoplasm] -> 1-acylglycerophosphocholine [cell envelope] + fatty acid [cell envelope] + H+_p+1 [cell envelope]. PC phospholipase B, encoded by YALI0E16060g.
- H2O [cell envelope] + 1-acylglycerophosphocholine [cell envelope] + 0.00978312 prot_Q6C5Q6 [cytoplasm] -> sn-glycero-3-phosphocholine [cell envelope] + fatty acid [cell envelope] + H+_p+1 [cell envelope]. LPC phospholipase B, encoded by YALI0E16060g.
- H2O [cell envelope] + 1-acylglycerophosphocholine [cell envelope] + 0.00884121 prot_Q6C9U9 [cytoplasm] -> sn-glycero-3-phosphocholine [cell envelope] + fatty acid [cell envelope] + H+_p+1 [cell envelope]. LPC phospholipase B, encoded by YALI0D08206g.
- H2O [cell envelope] + 1-acylglycerophosphocholine [cell envelope] + 0.00857286 prot_B5FVA8 [cytoplasm] -> sn-glycero-3-phosphocholine [cell envelope] + fatty acid [cell envelope] + H+_p+1 [cell envelope]. LPC phospholipase B, encoded by YALI0B01771g.
- H2O [cell envelope] + 1-acylglycerophosphocholine [cell envelope] + 0.00863066 prot_Q6C4Z3 [cytoplasm] -> sn-glycero-3-phosphocholine [cell envelope] + fatty acid [cell envelope] + H+_p+1 [cell envelope]. LPC phospholipase B, encoded by YALI0E22462g.
- H2O [cell envelope] + phosphatidylcholine [cell envelope] + 0.00884121 prot_Q6C9U9 [cytoplasm] -> 1-acylglycerophosphocholine [cell envelope] + fatty acid [cell envelope] + H+_p+1 [cell envelope]. PC phospholipase B, encoded by YALI0D08206g.
- H2O [cell envelope] + phosphatidylcholine [cell envelope] + 0.00857286 prot_B5FVA8 [cytoplasm] -> 1-acylglycerophosphocholine [cell envelope] + fatty acid [cell envelope] + H+_p+1 [cell envelope]. PC phospholipase B, encoded by YALI0B01771g.
- H2O [cell envelope] + phosphatidylcholine [cell envelope] + 0.00863066 prot_Q6C4Z3 [cytoplasm] -> 1-acylglycerophosphocholine [cell envelope] + fatty acid [cell envelope] + H+_p+1 [cell envelope]. PC phospholipase B, encoded by YALI0E22462g.
- H2O [cell envelope] + phosphatidylethanolamine [cell envelope] + 0.315709 prot_Q6C5Q6 [cytoplasm] -> fatty acid [cell envelope] + 1-acylglycerophosphoethanolamine [cell envelope] + H+_p+1 [cell envelope]. PE phospholipase B, encoded by YALI0E16060g.
- H2O [cell envelope] + 1-acylglycerophosphoethanolamine [cell envelope] + 0.00978312 prot_Q6C5Q6 [cytoplasm] -> fatty acid [cell envelope] + sn-glycero-3-phosphoethanolamine [cell envelope] + H+_p+1 [cell envelope]. LPE phospholipase B, encoded by YALI0E16060g.
- H2O [cell envelope] + 1-acylglycerophosphoethanolamine [cell envelope] + 0.00884121 prot_Q6C9U9 [cytoplasm] -> fatty acid [cell envelope] + sn-glycero-3-phosphoethanolamine [cell envelope] + H+_p+1 [cell envelope]. LPE phospholipase B, encoded by YALI0D08206g.
- H2O [cell envelope] + 1-acylglycerophosphoethanolamine [cell envelope] + 0.00857286 prot_B5FVA8 [cytoplasm] -> fatty acid [cell envelope] + sn-glycero-3-phosphoethanolamine [cell envelope] + H+_p+1 [cell envelope]. LPE phospholipase B, encoded by YALI0B01771g.
- H2O [cell envelope] + 1-acylglycerophosphoethanolamine [cell envelope] + 0.00863066 prot_Q6C4Z3 [cytoplasm] -> fatty acid [cell envelope] + sn-glycero-3-phosphoethanolamine [cell envelope] + H+_p+1 [cell envelope]. LPE phospholipase B, encoded by YALI0E22462g.
- H2O [cell envelope] + phosphatidylethanolamine [cell envelope] + 0.0682324 prot_Q6C9U9 [cytoplasm] -> fatty acid [cell envelope] + 1-acylglycerophosphoethanolamine [cell envelope] + H+_p+1 [cell envelope]. PE phospholipase B, encoded by YALI0D08206g.
- H2O [cell envelope] + phosphatidylethanolamine [cell envelope] + 1.61152 prot_B5FVA8 [cytoplasm] -> fatty acid [cell envelope] + 1-acylglycerophosphoethanolamine [cell envelope] + H+_p+1 [cell envelope]. PE phospholipase B, encoded by YALI0B01771g.
- H2O [cell envelope] + phosphatidylethanolamine [cell envelope] + 0.0418064 prot_Q6C4Z3 [cytoplasm] -> fatty acid [cell envelope] + 1-acylglycerophosphoethanolamine [cell envelope] + H+_p+1 [cell envelope]. PE phospholipase B, encoded by YALI0E22462g.
- H2O [cell envelope] + phosphatidyl-L-serine [cell envelope] + 0.00978312 prot_Q6C5Q6 [cytoplasm] -> fatty acid [cell envelope] + 1-acylglycerophosphoserine [cell envelope] + H+_p+1 [cell envelope]. PS phospholipase B, encoded by YALI0E16060g.
- H2O [cell envelope] + 1-acylglycerophosphoserine [cell envelope] + 0.00978312 prot_Q6C5Q6 [cytoplasm] -> fatty acid [cell envelope] + sn-glycero-3-phosphoserine [cell envelope] + H+_p+1 [cell envelope]. LPS phospholipase B, encoded by YALI0E16060g.
- H2O [cell envelope] + 1-acylglycerophosphoserine [cell envelope] + 0.00884121 prot_Q6C9U9 [cytoplasm] -> fatty acid [cell envelope] + sn-glycero-3-phosphoserine [cell envelope] + H+_p+1 [cell envelope]. LPS phospholipase B, encoded by YALI0D08206g.
- H2O [cell envelope] + 1-acylglycerophosphoserine [cell envelope] + 0.00857286 prot_B5FVA8 [cytoplasm] -> fatty acid [cell envelope] + sn-glycero-3-phosphoserine [cell envelope] + H+_p+1 [cell envelope]. LPS phospholipase B, encoded by YALI0B01771g.
- H2O [cell envelope] + 1-acylglycerophosphoserine [cell envelope] + 0.00863066 prot_Q6C4Z3 [cytoplasm] -> fatty acid [cell envelope] + sn-glycero-3-phosphoserine [cell envelope] + H+_p+1 [cell envelope]. LPS phospholipase B, encoded by YALI0E22462g.
- H2O [cell envelope] + phosphatidyl-L-serine [cell envelope] + 0.00884121 prot_Q6C9U9 [cytoplasm] -> fatty acid [cell envelope] + 1-acylglycerophosphoserine [cell envelope] + H+_p+1 [cell envelope]. PS phospholipase B, encoded by YALI0D08206g.
- H2O [cell envelope] + phosphatidyl-L-serine [cell envelope] + 0.00857286 prot_B5FVA8 [cytoplasm] -> fatty acid [cell envelope] + 1-acylglycerophosphoserine [cell envelope] + H+_p+1 [cell envelope]. PS phospholipase B, encoded by YALI0B01771g.
- H2O [cell envelope] + phosphatidyl-L-serine [cell envelope] + 0.00863066 prot_Q6C4Z3 [cytoplasm] -> fatty acid [cell envelope] + 1-acylglycerophosphoserine [cell envelope] + H+_p+1 [cell envelope]. PS phospholipase B, encoded by YALI0E22462g.
- H2O [cell envelope] + 1-acylglycerophosphoinositol [cell envelope] + 0.00978312 prot_Q6C5Q6 [cytoplasm] -> 1-(sn-glycero-3-phospho)-1D-myo-inositol [cell envelope] + fatty acid [cell envelope] + H+_p+1 [cell envelope]. LPI phospholipase B, encoded by YALI0E16060g.
- H2O [cell envelope] + 1-acylglycerophosphoinositol [cell envelope] + 0.00884121 prot_Q6C9U9 [cytoplasm] -> 1-(sn-glycero-3-phospho)-1D-myo-inositol [cell envelope] + fatty acid [cell envelope] + H+_p+1 [cell envelope]. LPI phospholipase B, encoded by YALI0D08206g.
- H2O [cell envelope] + 1-acylglycerophosphoinositol [cell envelope] + 0.00857286 prot_B5FVA8 [cytoplasm] -> 1-(sn-glycero-3-phospho)-1D-myo-inositol [cell envelope] + fatty acid [cell envelope] + H+_p+1 [cell envelope]. LPI phospholipase B, encoded by YALI0B01771g.
- H2O [cell envelope] + 1-acylglycerophosphoinositol [cell envelope] + 0.00863066 prot_Q6C4Z3 [cytoplasm] -> 1-(sn-glycero-3-phospho)-1D-myo-inositol [cell envelope] + fatty acid [cell envelope] + H+_p+1 [cell envelope]. LPI phospholipase B, encoded by YALI0E22462g.
- H2O [cell envelope] + phosphatidylcholine [cell envelope] + 62.3889 prot_Q6C5D8 [cytoplasm] -> choline [cell envelope] + phosphatidate [cell envelope] + H+_p+1 [cell envelope]. PC phospholipase D, encoded by YALI0E18898g.
- ATP + ethanolamine + 0.330698 prot_Q6C5L9 -> H+_p+1 + ADP + O-phosphoethanolamine in the cytoplasm. ethanolamine kinase, encoded by YALI0E16907g.
- H+_p+1 + choline phosphate + CTP + 0.352586 prot_Q6C8N4 -> diphosphate + CDP-choline in the cytoplasm. choline phosphate cytididyltransferase, encoded by YALI0D18271g.
- H+_p+1 + NADH + dihydroxyacetone phosphate + 0.0309537 prot_Q9UVF4 -> NAD + glycerol 3-phosphate in the cytoplasm. glycerol-3-phosphate dehydrogenase (NAD), encoded by YALI0B02948g.
- H+_p+1 + CTP + O-phosphoethanolamine + 0.330887 prot_Q6CCV0 -> diphosphate + CDP-ethanolamine in the cytoplasm. phosphoethanolamine cytidyltransferase, encoded by YALI0C06303g.
- acyl-CoA [endoplasmic reticulum membrane] + dihydroxyacetone phosphate [endoplasmic reticulum membrane] + 9.29631 prot_Q6CDI7 [cytoplasm] -> CoA [endoplasmic reticulum membrane] + acylglycerone phosphate [endoplasmic reticulum membrane]. glycerol-3-phosphate/dihydroxyacetone phosphate acyltransferase, encoded by YALI0C00209g.
- acyl-CoA [lipid particle] + dihydroxyacetone phosphate [lipid particle] + 9.29631 prot_Q6CDI7 [cytoplasm] -> acylglycerone phosphate [lipid particle] + CoA [lipid particle]. glycerol-3-phosphate/dihydroxyacetone phosphate acyltransferase, encoded by YALI0C00209g.
- acyl-CoA [endoplasmic reticulum membrane] + glycerol 3-phosphate [endoplasmic reticulum membrane] + 10.9063 prot_Q6CDI7 [cytoplasm] -> CoA [endoplasmic reticulum membrane] + 1-acyl-sn-glycerol 3-phosphate [endoplasmic reticulum membrane]. glycerol-3-phosphate/dihydroxyacetone phosphate acyltransferase, encoded by YALI0C00209g.
- H2O + sn-glycero-3-phosphocholine + 37.5752 prot_Q6C3R1 -> H+_p+1 + choline + glycerol 3-phosphate in the cytoplasm. glycerophosphodiester phosphodiesterase (glycerophosphocholine), encoded by YALI0E32791g.
- ATP + choline + 0.271337 prot_Q6C5L9 -> H+_p+1 + ADP + choline phosphate in the cytoplasm. choline kinase, encoded by YALI0E16907g.
- H+_p+1 [Golgi membrane] + phosphatidyl-L-serine [Golgi membrane] + 0.100252 prot_Q6CAE7 [cytoplasm] -> CO2 [Golgi membrane] + phosphatidylethanolamine [Golgi membrane]. phosphatidylserine decarboxylase, encoded by YALI0D03480g.
- H+_p+1 [vacuolar membrane] + phosphatidyl-L-serine [vacuolar membrane] + 0.100252 prot_Q6CAE7 [cytoplasm] -> CO2 [vacuolar membrane] + phosphatidylethanolamine [vacuolar membrane]. phosphatidylserine decarboxylase, encoded by YALI0D03480g.
- H2O [cell envelope] + phosphatidylcholine [cell envelope] + 62.3889 prot_Q6C5D8 [cytoplasm] -> choline [cell envelope] + phosphatidate [cell envelope] + H+_p+1 [cell envelope]. phospholipase D, encoded by YALI0E18898g.
- phosphatidylglycerol [mitochondrial membrane] + CDP-diacylglycerol [mitochondrial membrane] + 4472.33 prot_Q6C0K8 [cytoplasm] -> CMP [mitochondrial membrane] + cardiolipin [mitochondrial membrane] + H+_p+1 [mitochondrial membrane]. cardiolipin synthase, encoded by YALI0F23837g.
- H2O [mitochondrial membrane] + cardiolipin [mitochondrial membrane] + 0.000971456 prot_Q6C8Q4 [cytoplasm] -> monolysocardiolipin [mitochondrial membrane] + fatty acid [mitochondrial membrane] + H+_p+1 [mitochondrial membrane]. CL phospholipase, encoded by YALI0D17842g.
- monolysocardiolipin [mitochondrial membrane] + phosphatidylcholine [mitochondrial membrane] + 0.86101 prot_Q6CBZ7 [cytoplasm] -> cardiolipin [mitochondrial membrane] + 1-acylglycerophosphocholine [mitochondrial membrane]. MLCL:PC acyltransferase, encoded by YALI0C14036g.
- cardiolipin [mitochondrial membrane] + 1-acylglycerophosphocholine [mitochondrial membrane] + 0.86101 prot_Q6CBZ7 [cytoplasm] -> monolysocardiolipin [mitochondrial membrane] + phosphatidylcholine [mitochondrial membrane]. MLCL:PC acyltransferase (reversible), encoded by YALI0C14036g.
- 1-acylglycerophosphocholine [mitochondrial membrane] + acyl-CoA [mitochondrial membrane] + 0.826397 prot_standard [cytoplasm] -> phosphatidylcholine [mitochondrial membrane] + CoA [mitochondrial membrane]. lysoPC acyltransferase, mitochondrial membrane, no gene assigned.
- 1-acylglycerophosphocholine [mitochondrial membrane] + acyl-CoA [mitochondrial membrane] + 0.826397 prot_standard [cytoplasm] -> phosphatidylcholine [mitochondrial membrane] + CoA [mitochondrial membrane]. lysophosphatidylcholine acyltransferase, no gene assigned.
- CTP [mitochondrial membrane] + H+_p+1 [mitochondrial membrane] + phosphatidate [mitochondrial membrane] + 0.119138 prot_Q6C5X0 [cytoplasm] -> CDP-diacylglycerol [mitochondrial membrane] + diphosphate [mitochondrial membrane]. CDP-diacylglycerol synthase, encoded by YALI0E14443g.
- CDP-diacylglycerol [mitochondrial membrane] + diphosphate [mitochondrial membrane] + 1.56826 prot_Q6C5X0 [cytoplasm] -> CTP [mitochondrial membrane] + H+_p+1 [mitochondrial membrane] + phosphatidate [mitochondrial membrane]. CDP-diacylglycerol synthase (reversible), encoded by YALI0E14443g.
- H+_p+1 [mitochondrial membrane] + phosphatidyl-L-serine [mitochondrial membrane] + 0.0475894 prot_Q6C893 [cytoplasm] -> CO2 [mitochondrial membrane] + phosphatidylethanolamine [mitochondrial membrane]. phosphatidylserine decarboxylase, encoded by YALI0D21604g.
- glycerol 3-phosphate [mitochondrial membrane] + CDP-diacylglycerol [mitochondrial membrane] + 0.219659 prot_Q6C5Y3 [cytoplasm] -> CMP [mitochondrial membrane] + 3-(3-sn-phosphatidyl)-sn-glycerol 1-phosphate [mitochondrial membrane] + H+_p+1 [mitochondrial membrane]. phosphatidylglycerolphosphate synthase, encoded by YALI0E14102g.
- H2O [mitochondrial membrane] + 3-(3-sn-phosphatidyl)-sn-glycerol 1-phosphate [mitochondrial membrane] + 0.248299 prot_Q6CH12 [cytoplasm] -> phosphate [mitochondrial membrane] + phosphatidylglycerol [mitochondrial membrane]. PGP phosphatase, encoded by YALI0A14157g.
- H2O [mitochondrial membrane] + phosphatidylglycerol [mitochondrial membrane] + 0.460503 prot_Q6C2F9 [cytoplasm] -> glycerol 3-phosphate [mitochondrial membrane] + diglyceride [mitochondrial membrane] + H+_p+1 [mitochondrial membrane]. PG phospholipase C, encoded by YALI0F08217g.
- CTP [endoplasmic reticulum membrane] + H+_p+1 [endoplasmic reticulum membrane] + phosphatidate [endoplasmic reticulum membrane] + 0.119138 prot_Q6C5X0 [cytoplasm] -> CDP-diacylglycerol [endoplasmic reticulum membrane] + diphosphate [endoplasmic reticulum membrane]. CDP-diacylglycerol synthase, encoded by YALI0E14443g.
- CDP-diacylglycerol [endoplasmic reticulum membrane] + diphosphate [endoplasmic reticulum membrane] + 1.56826 prot_Q6C5X0 [cytoplasm] -> CTP [endoplasmic reticulum membrane] + H+_p+1 [endoplasmic reticulum membrane] + phosphatidate [endoplasmic reticulum membrane]. CDP-diacylglycerol synthase (reversible), encoded by YALI0E14443g.
- myo-inositol [endoplasmic reticulum membrane] + CDP-diacylglycerol [endoplasmic reticulum membrane] + 1.64013 prot_Q6C104 [cytoplasm] -> CMP [endoplasmic reticulum membrane] + 1-phosphatidyl-1D-myo-inositol [endoplasmic reticulum membrane] + H+_p+1 [endoplasmic reticulum membrane]. phosphatidylinositol synthase, encoded by YALI0F20328g.
- L-serine [endoplasmic reticulum membrane] + CDP-diacylglycerol [endoplasmic reticulum membrane] + 0.535436 prot_Q6C9T5 [cytoplasm] -> CMP [endoplasmic reticulum membrane] + phosphatidyl-L-serine [endoplasmic reticulum membrane] + H+_p+1 [endoplasmic reticulum membrane]. PS synthase, encoded by YALI0D08514g.
- CDP-ethanolamine [endoplasmic reticulum membrane] + diglyceride [endoplasmic reticulum membrane] + 0.757758 prot_Q6CCA9 [cytoplasm] -> CMP [endoplasmic reticulum membrane] + phosphatidylethanolamine [endoplasmic reticulum membrane] + H+_p+1 [endoplasmic reticulum membrane]. choline/ethanolaminephosphotransferase, encoded by YALI0C10989g.
- phosphatidylethanolamine [endoplasmic reticulum membrane] + diglyceride [endoplasmic reticulum membrane] + 0.513153 prot_Q6C5M4 [cytoplasm] -> triglyceride [endoplasmic reticulum membrane] + 1-acylglycerophosphoethanolamine [endoplasmic reticulum membrane]. PE diacylglycerol acyltransferase, encoded by YALI0E16797g. Closed in the default model.
- triglyceride [endoplasmic reticulum membrane] + 1-acylglycerophosphoethanolamine [endoplasmic reticulum membrane] + 5823.15 prot_Q6C5M4 [cytoplasm] -> phosphatidylethanolamine [endoplasmic reticulum membrane] + diglyceride [endoplasmic reticulum membrane]. PE diacylglycerol acyltransferase (reversible), encoded by YALI0E16797g. Closed in the default model.
- S-adenosyl-L-methionine [endoplasmic reticulum membrane] + phosphatidylethanolamine [endoplasmic reticulum membrane] + 0.273862 prot_Q6C6U9 [cytoplasm] -> S-adenosyl-L-homocysteine [endoplasmic reticulum membrane] + phosphatidyl-N-methylethanolamine [endoplasmic reticulum membrane] + H+_p+1 [endoplasmic reticulum membrane]. phosphatidylethanolamine methyltransferase, encoded by YALI0E06061g.
- S-adenosyl-L-methionine [endoplasmic reticulum membrane] + phosphatidyl-N-methylethanolamine [endoplasmic reticulum membrane] + 0.199837 prot_Q6C649 [cytoplasm] -> S-adenosyl-L-homocysteine [endoplasmic reticulum membrane] + phosphatidyl-N,N-dimethylethanolamine [endoplasmic reticulum membrane] + H+_p+1 [endoplasmic reticulum membrane]. phospholipid methyltransferase, encoded by YALI0E12441g.
- S-adenosyl-L-methionine [endoplasmic reticulum membrane] + phosphatidyl-N,N-dimethylethanolamine [endoplasmic reticulum membrane] + 0.199837 prot_Q6C649 [cytoplasm] -> S-adenosyl-L-homocysteine [endoplasmic reticulum membrane] + phosphatidylcholine [endoplasmic reticulum membrane] + H+_p+1 [endoplasmic reticulum membrane]. phospholipid methyltransferase, encoded by YALI0E12441g.
- H2O [endoplasmic reticulum membrane] + phosphatidylcholine [endoplasmic reticulum membrane] + 0.0222437 prot_Q6CF18 [cytoplasm] -> 1-acylglycerophosphocholine [endoplasmic reticulum membrane] + fatty acid [endoplasmic reticulum membrane] + H+_p+1 [endoplasmic reticulum membrane]. PC phospholipase B, encoded by YALI0B11044g.
- H2O [endoplasmic reticulum membrane] + 1-acylglycerophosphocholine [endoplasmic reticulum membrane] + 0.0222437 prot_Q6CF18 [cytoplasm] -> sn-glycero-3-phosphocholine [endoplasmic reticulum membrane] + fatty acid [endoplasmic reticulum membrane] + H+_p+1 [endoplasmic reticulum membrane]. LPC phospholipase B, encoded by YALI0B11044g.
- CDP-choline [endoplasmic reticulum membrane] + diglyceride [endoplasmic reticulum membrane] + 0.830399 prot_Q6CCA9 [cytoplasm] -> CMP [endoplasmic reticulum membrane] + phosphatidylcholine [endoplasmic reticulum membrane] + H+_p+1 [endoplasmic reticulum membrane]. cholinephosphotransferase, encoded by YALI0C10989g.
- FAD [mitochondrion] + glycerol 3-phosphate [mitochondrion] + 0.00695607 prot_Q6CEQ0 [cytoplasm] -> dihydroxyacetone phosphate [mitochondrion] + FADH2 [mitochondrion]. glycerol-3-phosphate dehydrogenase (fad), encoded by YALI0B13970g.
- H+_p+1 [mitochondrion] + NADH [mitochondrion] + dihydroxyacetone phosphate [mitochondrion] + 0.0309537 prot_Q9UVF4 [cytoplasm] -> NAD [mitochondrion] + glycerol 3-phosphate [mitochondrion]. glycerol-3-phosphate dehydrogenase (NAD), encoded by YALI0B02948g.